One subsystem of Path2Models BMID000000140373, a genome-scale metabolic model of Thermoplasma acidophilum (strain ATCC 25905 / DSM 1728 / JCM 9062 / NBRC 15155 / AMRC-C165): 2 reactions and 4 genes.
The model assigns no subsystems; reactions are grouped by the KEGG pathway of their KEGG reaction, so a group may be only a fragment of its pathway. Arrows are two-way because the pipeline did not curate directions.

reaction | equation | compartment | EC | gene rule | PMID
Pyridoxal 5-phosphate synthase | H(+) + pyridoxal 5'-phosphate + 3 H2O + L-glutamate + phosphate ⇌ D-ribulose 5-phosphate(2-) + L-glutamine zwitterion + D-glyceraldehyde 3-phosphate | intracellular | 4.3.3.6 | Ta0009 or Ta0522 | -
O-Phospho-4-hydroxy-L-threonine phospho-lyase (adding water) | H2O + 4-(phosphonooxy)-L-threonine ⇌ 4-hydroxy-L-threonine + phosphate | intracellular | 4.2.3.1 | Ta0026 or Ta0495 | -

Subsystem: Vitamin B6 metabolism